Path2Models BMID000000141871: Reactions with no subsystem (part 5 of 6)
Organism: Xenorhabdus bovienii (strain SS-2004)
763 reactions and 711 genes.

reaction | equation | compartment | EC | gene rule | PMID
MNXR63219_i | H(+) + a 2(R)-hydroperoxy fatty acid <=> CO(2) + H2O + fatty aldehyde | intracellular | - | - | -
MNXR20389_i | glycine + a [glycine-cleavage complex H protein] N6-lipoyl-L-lysine <=> a [glycine-cleavage complex H protein] N6-aminomethyldihydrolipoyl-L-lysine + CO(2) | intracellular | 1.4.4.2 | MetaCyc_GHLH_3430_MONOMER | -
MNXR61836_i | H(+) + glycine + succinyl-CoA <=> CoA + CO(2) + 5-aminolevulinate | intracellular | 2.3.1.37 | MetaCyc_GHLH_4336_MONOMER | -
MNXR61879_i | H(+) + CoA + N(2)-(3-carboxylatopropionyl)-L-arginine(1-) <=> L-argininium(1+) + succinyl-CoA | intracellular | 2.3.1.109 | MetaCyc_GHLH_2925_MONOMER | -
MNXR63343_i | H(+) + N(2)-succinyl-L-ornithinate(1-) + CoA <=> L-ornithinium(1+) + succinyl-CoA | intracellular | 2.3.1.109 | MetaCyc_GHLH_2925_MONOMER | -
MNXR64196_i | H2O + (S)-2,3,4,5-tetrahydrodipicolinate(2-) + succinyl-CoA <=> CoA + L-2-succinylamino-6-oxoheptanedioate(3-) | intracellular | 2.3.1.117 | MetaCyc_GHLH_581_MONOMER | -
MNXR2041_i | diphosphate(3-) + AMP + octanoyl-CoA(4-) <=> CoA + ATP + octanoate | intracellular | 6.2.1.2, 6.2.1.3 | MetaCyc_GHLH_3243_MONOMER | -
MNXR22917_i | H(+) + NADH(2-) + a [2-oxoglutarate dehydrogenase E2 protein] N6-lipoyl-L-lysine <=> a [2-oxoglutarate dehydrogenase E2 protein] N6-dihydrolipoyl-L-lysine + NAD(+) | intracellular | 1.8.1.4 | MetaCyc_GHLH_3449_MONOMER | -
MNXR61473_i | H(+) + NADH(2-) + a [lipoyl-carrier protein] N6-lipoyl-L-lysine <=> a [lipoyl-carrier protein] N6-dihydrolipoyl-L-lysine + NAD(+) | intracellular | 1.8.1.4 | MetaCyc_GHLH_3449_MONOMER | -
MNXR62045_i | 5 H(+) + NADH(2-) + L-glutamine residue <=> 4 H(+) + an ubiquinol + NAD(+) | intracellular | 1.6.5.3 | MetaCyc_GHLH_2293_MONOMER or MetaCyc_GHLH_2896_MONOMER or MetaCyc_GHLH_2897_MONOMER or MetaCyc_GHLH_2898_MONOMER or MetaCyc_GHLH_2899_MONOMER or MetaCyc_GHLH_2900_MONOMER or MetaCyc_GHLH_2901_MONOMER or MetaCyc_GHLH_2902_MONOMER or MetaCyc_GHLH_2903_MONOMER or MetaCyc_GHLH_2904_MONOMER or MetaCyc_GHLH_2905_MONOMER or MetaCyc_GHLH_2906_MONOMER or MetaCyc_GHLH_2907_MONOMER or MetaCyc_GHLH_2908_MONOMER | -
RXN-13872 | NAD(+) <=> cyclic ADP-ribose: C15H20N5O13P2 + nicotinamide | intracellular | - | - | -
RXN-13873 | cyclic ADP-ribose: C15H20N5O13P2 + H2O <=> ADP-D-ribose + H(+) | intracellular | - | - | -
MNXR22092_i | H(+) + a reduced 2[4Fe-4s] ferredoxin + NAD(+) <=> NADH(2-) + an oxidized 2[4Fe-4s] ferredoxin | intracellular | 1.18.1.3 | MetaCyc_GHLH_3315_MONOMER | -
MNXR22348_i | NADH(2-) + H2O <=> (6S)-6beta-hydroxy-1,4,5,6-tetrahydronicotinamide adenine dinucleotide | intracellular | - | - | -
MNXR22349_i | NADH(2-) + H2O <=> (6R)-6beta-hydroxy-1,4,5,6-tetrahydronicotinamide adenine dinucleotide | intracellular | - | - | -
MNXR20352_i | H(+) + 2 a reduced [2Fe-2S] ferredoxin + NAD(+) <=> NADH(2-) + 2 an oxidized [2Fe-2S] ferredoxin | intracellular | 1.18.1.3 | MetaCyc_GHLH_3315_MONOMER | -
MNXR3900_i | H2O + dATP <=> H(+) + diphosphate(3-) + dAMP | intracellular | 3.6.1.- | MetaCyc_GHLH_2249_MONOMER | -
diphosphate phosphohydrolase | H(+) + 2 phosphate <=> diphosphate(3-) + H2O | intracellular | 3.6.1.1 | MetaCyc_GHLH_342_MONOMER | -
MNXR63860_i | H(+) + MoO2-molybdopterin cofactor + GTP <=> diphosphate(3-) + Mo(VI)-molybdopterin guanine dinucleotide | intracellular | 2.7.7.77 | MetaCyc_GHLH_4092_MONOMER | -
8-oxo-dGTP diphosphohydrolase | H(+) + H2O + 8-oxo-dGTP <=> 2 H(+) + diphosphate(3-) + 8-oxo-dGMP | intracellular | 3.6.1.55 | MetaCyc_GHLH_3461_MONOMER | -
RXN66-483 | a 2-methyl branched 2,3,4-saturated fatty acid: + CoA + ATP <=> a 2-methyl branched 2,3,4-saturated fatty acyl-CoA: + diphosphate(3-) + AMP | intracellular | - | MetaCyc_GHLH_3243_MONOMER or MetaCyc_GHLH_2230_MONOMER or MetaCyc_GHLH_3485_MONOMER | -
MNXR2015_i | diphosphate(3-) + AMP + linoleoyl-CoA(4-) <=> CoA + linoleate + ATP | intracellular | 6.2.1.3 | MetaCyc_GHLH_3243_MONOMER or MetaCyc_GHLH_2230_MONOMER or MetaCyc_GHLH_3485_MONOMER | -
MNXR9544_i | diphosphate(3-) + precursor Z <=> GTP | intracellular | 4.1.99.18 | MetaCyc_GHLH_979_MONOMER | -
MNXR64141_i | diphosphate(3-) + AMP + a 3-methyl-branched 2,3,4-saturated fatty acyl-CoA <=> CoA + ATP + a 3-methyl-branched 2,3,4-saturated fatty acid | intracellular | 6.2.1.- | MetaCyc_GHLH_3243_MONOMER or MetaCyc_GHLH_2230_MONOMER or MetaCyc_GHLH_3485_MONOMER | -
MNXR22988_i | diphosphate(3-) + AMP + acyl-CoA <=> CoA + ATP + oleate | intracellular | 6.2.1.3 | MetaCyc_GHLH_3243_MONOMER or MetaCyc_GHLH_2230_MONOMER or MetaCyc_GHLH_3485_MONOMER | -
MNXR62631_i | H2O + a dietary all-trans-retinyl ester <=> oleate + all-trans-retinol | intracellular | 3.1.1.3 | MetaCyc_GHLH_2183_MONOMER or MetaCyc_GHLH_2717_MONOMER | -
MNXR22237_i | H2O + an all-trans-retinyl ester <=> oleate + all-trans-retinol | intracellular | 3.1.1.1 | MetaCyc_GHLH_3890_MONOMER or MetaCyc_GHLH_4391_MONOMER | -
MNXR2010_i | diphosphate(3-) + AMP + oleoyl-CoA(4-) <=> CoA + ATP + oleate | intracellular | 6.2.1.3 | MetaCyc_GHLH_3243_MONOMER or MetaCyc_GHLH_2230_MONOMER or MetaCyc_GHLH_3485_MONOMER | -
MNXR22341_i | diphosphate(3-) + AMP + 3-[(3aS,4S,7aS)-7a-methyl-1,5-dioxo-octahydro-1H-inden-4-yl]propanoyl-CoA <=> CoA + ATP + 9,17-dioxo-1,2,3,4,10,19-hexanorandrostan-5-oate | intracellular | 6.2.1.3 | MetaCyc_GHLH_3243_MONOMER or MetaCyc_GHLH_2230_MONOMER or MetaCyc_GHLH_3485_MONOMER | -
MNXR55347_i | diphosphate(3-) + AMP + α-linolenoyl-CoA <=> CoA + ATP + alpha-linolenate | intracellular | 6.2.1.3 | MetaCyc_GHLH_3243_MONOMER or MetaCyc_GHLH_2230_MONOMER or MetaCyc_GHLH_3485_MONOMER | -
MNXR62670_i | 2 H(+) + 3-oxocholest-4-en-26-oate + CoA + ATP <=> diphosphate(3-) + AMP + 3-oxocholest-4-en-26-oyl-CoA | intracellular | 6.2.1.3 | MetaCyc_GHLH_3243_MONOMER or MetaCyc_GHLH_2230_MONOMER or MetaCyc_GHLH_3485_MONOMER | -
MNXR62726_i | diphosphate(3-) + AMP + eicosapentaenoyl-CoA <=> CoA + all-cis-5,8,11,14,17-icosapentaenoate + ATP | intracellular | 6.2.1.3 | MetaCyc_GHLH_3243_MONOMER or MetaCyc_GHLH_2230_MONOMER or MetaCyc_GHLH_3485_MONOMER | -
MNXR1994_i | caprate + CoA + ATP <=> diphosphate(3-) + AMP + decanoyl-CoA | intracellular | 6.2.1.3 | MetaCyc_GHLH_3243_MONOMER | -
RXN66-480 | phytenate: C20H37O2 + ATP + CoA <=> phytenoyl-CoA: C41H68N7O17P3S + AMP + diphosphate(3-) | intracellular | - | MetaCyc_GHLH_3243_MONOMER or MetaCyc_GHLH_2230_MONOMER or MetaCyc_GHLH_3485_MONOMER | -
RXN66-484 | pristanate + CoA + ATP <=> pristanoyl-CoA + diphosphate(3-) + AMP | intracellular | - | MetaCyc_GHLH_3243_MONOMER | -
MNXR24844_i | ATP + a tRNA precursor + 2 CTP(3-) <=> 3 diphosphate(3-) + a tRNA containing a 3' CCA end | intracellular | 2.7.7.72 | MetaCyc_GHLH_1812_MONOMER | -
MNXR55353_i | diphosphate(3-) + (Z)-15-tetracosenoyl-CoA + AMP <=> CoA + ATP + nervonate | intracellular | 6.2.1.3 | MetaCyc_GHLH_3243_MONOMER or MetaCyc_GHLH_2230_MONOMER or MetaCyc_GHLH_3485_MONOMER | -
MNXR20434_i | ATP + a glutamine synthase <=> diphosphate(3-) + adenylyl-glutamine synthase | intracellular | 2.7.7.42 | MetaCyc_GHLH_3017_MONOMER or MetaCyc_GHLH_1808_MONOMER | -
MNXR21418_i | a carboxy-adenylated small subunit of molybdopterin synthase + diphosphate(3-) <=> a small subunit of molybdopterin synthase + ATP | intracellular | 2.7.7.80 | - | -
MNXR63500_i | 2 a small subunit of molybdopterin synthase + molybdopterin(3-) <=> 2 a thiocarboxylated small subunit of molybdopterin synthase + precursor Z + H2O | intracellular | 2.8.1.12 | - | -
MNXR22178_i | a carboxy-adenylated small subunit of molybdopterin synthase + an [L-cysteine desulfurase]-S-sulfanyl-L-cysteine <=> a thiocarboxylated small subunit of molybdopterin synthase + AMP + an L-cysteine desulfurase | intracellular | 2.8.1.11 | - | -
MNXR24160_i | L-cysteine zwitterion + an L-cysteine desulfurase <=> L-alanine zwitterion + an [L-cysteine desulfurase]-S-sulfanyl-L-cysteine | intracellular | 2.8.1.7 | - | -
MNXR24150_i | H2O + 3-sulfino-L-alanine <=> L-alanine zwitterion + HSO(3)(-) | intracellular | 4.4.1.- | MetaCyc_GHLH_3709_MONOMER | -
MNXR23192_i | H(+) + HSO(3)(-) <=> HSO(3)(-) | intracellular | - | - | -
MNXR63502_i | H(+) + ATP + molybdopterin(3-) <=> diphosphate(3-) + adenylyl-molybdopterin | intracellular | 2.7.7.75 | - | -
adenylyl-molybdopterin:molybdate molybdate transferase (AMP-forming) | H(+) + molybdic acid + adenylyl-molybdopterin <=> 3 H(+) + AMP + H2O + MoO2-molybdopterin cofactor | intracellular | 2.10.1.1 | MetaCyc_GHLH_947_MONOMER | -
MNXR20176_i | a biotinylated [BCCP monomer] + diphosphate(3-) + AMP <=> a [biotin-carboxyl-carrier protein monomer] + ATP + biotin | intracellular | 6.3.4.15 | MetaCyc_GHLH_4253_MONOMER | -
MNXR14612_i | diphosphate(3-) + RNA <=> RNA + ribonucleoside triphosphate | intracellular | 2.7.7.48, 2.7.7.6 | MetaCyc_GHLH_230_MONOMER or MetaCyc_GHLH_4046_MONOMER or MetaCyc_GHLH_4047_MONOMER or MetaCyc_GHLH_4216_MONOMER | -
MNXR17217_i | RNA + ribonucleoside diphosphate <=> RNA + phosphate | intracellular | 2.7.7.56, 2.7.7.8 | MetaCyc_GHLH_371_MONOMER or MetaCyc_GHLH_4365_MONOMER | -
MNXR61663_i | RNA + H2O <=> a 3' phosphooligonucleotide + a 3'-phosphomononucleotide | intracellular | 3.1.27.3, 3.1.27.4 | MetaCyc_GHLH_3799_MONOMER | -
ATP:nucleoside-diphosphate phosphotransferase | H(+) + ATP + ribonucleoside diphosphate <=> ribonucleoside triphosphate + ADP | intracellular | 2.7.4.6 | MetaCyc_GHLH_2996_MONOMER | -
MNXR63945_i | H(+) + diphosphate(3-) + GTP <=> H(+) + guanosine 3'-diphosphate 5'-triphosphate + H2O | intracellular | 3.1.7.2 | MetaCyc_GHLH_229_MONOMER | -
MNXR20777_i | diphosphate(3-) + Cyclic-Phosphate-Terminated-RNAs + AMP <=> 3-Prime-Phosphate-Terminated-RNAs + ATP | intracellular | 6.5.1.4 | MetaCyc_GHLH_411_MONOMER | -
MNXR63935_i | Dimethylallyl diphosphate + polynucleotide <=> diphosphate(3-) + a tRNA containing N6-dimethylallyladenosine | intracellular | 2.5.1.75 | MetaCyc_GHLH_318_MONOMER | -
MNXR63932_i | H(+) + a 1,2-diacylglycerol-3-phosphate + CTP(3-) <=> diphosphate(3-) + a CDP-2,3,4-saturated-diacylglycerol | intracellular | 2.7.7.41 | MetaCyc_GHLH_4307_MONOMER or MetaCyc_GHLH_590_MONOMER | -
MNXR37889_i | petroselinate + holo-[acyl-carrier protein] <=> a petroselinoyl-[acp] + H2O | intracellular | 3.1.2.14 | - | -
MNXR62724_i | H2O + a dihomo γ linolenoyl [acp] <=> H(+) + all-cis-icosa-8,11,14-trienoate + holo-[acyl-carrier protein] | intracellular | 3.1.2.14 | MetaCyc_GHLH_1735_MONOMER or MetaCyc_GHLH_2105_MONOMER | -
MNXR37201_i | holo-[acyl-carrier protein] + Kdo2-lipid A(6-) <=> (KDO)2-(lauroyl)-lipid IVA + a myristoyl-[acp] | intracellular | 2.3.1.- | - | -
MNXR38007_i | 1-palmitoyl-sn-glycerol 3-phosphate + a palmitoyl-[acp] <=> dipalmitoyl phosphatidate + holo-[acyl-carrier protein] | intracellular | 2.3.1.51 | MetaCyc_GHLH_1793_MONOMER | -
MNXR38093_i | H(+) + UDP-2,3-bis(3-hydroxytetradecanoyl)-D-glucosamine(2-) + holo-[acyl-carrier protein] <=> UDP-3-O-[(3R)-3-hydroxytetradecanoyl]-D-glucosamine(1-) + an (3R)-3-hydroxymyristoyl-[acp] | intracellular | 2.3.1.191 | MetaCyc_GHLH_594_MONOMER | -
MNXR23879_i | H2O + a trans tetradec-2-enoyl-[acp] <=> an (3R)-3-hydroxymyristoyl-[acp] | intracellular | 4.2.1.59 | MetaCyc_GHLH_595_MONOMER | -
MNXR62024_i | H(+) + isobutyryl-CoA + FAD <=> H(+) + FADH2 + methylacrylyl-CoA | intracellular | 1.3.8.- | MetaCyc_GHLH_1734_MONOMER | -
MNXR62029_i | H2O + methylacrylyl-CoA <=> 3-hydroxy-2-methylpropanoyl-CoA(4-) | intracellular | 4.2.1.17 | MetaCyc_GHLH_118_MONOMER or MetaCyc_GHLH_119_MONOMER | -
3-Hydroxy-2-methylpropanoyl-CoA hydrolase | H(+) + CoA + 3-hydroxy-2-isobutyrate <=> 3-hydroxy-2-methylpropanoyl-CoA(4-) + H2O | intracellular | 3.1.2.4 | MetaCyc_GHLH_119_MONOMER | -
MNXR22800_i | 2 a biotinylated [BCCP monomer] <=> a biotinylated [BCCP dimer] | intracellular | - | - | -
MNXR22144_i | H2O + 1-palmitoyl-2-linoleoyl-phosphatidylcholine <=> H(+) + palmitate + 2-18:2(9Z,12Z)-lysophosphatidylcholine | intracellular | 3.1.1.32 | - | -
superoxide:superoxide oxidoreductase | 2 H(+) + 2 superoxide <=> hydrogen peroxide + dioxygen | intracellular | 1.15.1.1 | MetaCyc_GHLH_52_MONOMER or MetaCyc_GHLH_2479_MONOMER | -
MNXR22215_i | 2 Fe(2+) + 2 dioxygen <=> 2 Fe(3+) + 2 superoxide | intracellular | - | - | -
MNXR62621_i | H(+) + Fe(2+) + hydrogen peroxide <=> Fe(3+) + H2O + hydroxyl | intracellular | - | - | -
MNXR62371_i | H(+) + 8-oxo-GTP <=> GTP + hydroxyl | intracellular | - | - | -
MNXR62372_i | H(+) + 8-oxo-dGTP <=> dGTP(3-) + hydroxyl | intracellular | - | - | -
MNXR57101_i | H(+) + AMP + Thiamine diphosphate <=> ATP + thiamine(1+) | intracellular | 2.7.6.2 | - | -
MNXR5103_i | H(+) + thiamine(1+) monophosphate(2-) + ADP <=> ATP + thiamine(1+) | intracellular | 2.7.1.89 | MetaCyc_GHLH_2833_MONOMER | -
MNXR5047_i | H2O + thiamine(1+) monophosphate(2-) <=> thiamine(1+) + phosphate | intracellular | 3.1.3.2 | MetaCyc_GHLH_800_MONOMER | -
3-mercaptopyruvate:cyanide sulfurtransferase | H(+) + pyruvate + isothiocyanic acid <=> H(+) + 3-mercaptopyruvate + hydrogen cyanide | intracellular | 2.8.1.2 | MetaCyc_GHLH_966_MONOMER | -
MNXR61639_i | H2O + oligonucleotide <=> a nucleoside monophosphate | intracellular | 3.1.13.3 | MetaCyc_GHLH_4125_MONOMER | -
MNXR61655_i | H2O + a RNA-DNA hybrid <=> DNA + a nucleoside monophosphate | intracellular | 3.1.26.4 | MetaCyc_GHLH_598_MONOMER or MetaCyc_GHLH_3056_MONOMER | -
MNXR61637_i | H2O + single-stranded DNA <=> a single-stranded oligodeoxyribonucleotide + a nucleoside monophosphate | intracellular | 3.1.11.6 | MetaCyc_GHLH_1642_MONOMER or MetaCyc_GHLH_2572_MONOMER | -
MNXR36846_i | DNA <=> DNA + a nucleoside monophosphate | intracellular | 3.1.11.2 | MetaCyc_GHLH_2427_MONOMER | -
MNXR37944_i | a tRNA precursor with a 5' extension and a long 3' trailer <=> a tRNA precursor with a 5' extension + a nucleoside monophosphate | intracellular | 3.1.13.1 | MetaCyc_GHLH_1109_MONOMER or MetaCyc_GHLH_2288_MONOMER or MetaCyc_GHLH_4319_MONOMER | -
MNXR37999_i | ribonucleoside diphosphate + a tRNA precursor with a 5' extension <=> a tRNA precursor with a 5' extension and a short 3' extension + phosphate | intracellular | 2.7.7.56 | MetaCyc_GHLH_4365_MONOMER | -
MNXR37998_i | a tRNA precursor with a 5' extension and a long 3' trailer <=> a tRNA precursor with a 5' extension and a short 3' extension + a nucleoside monophosphate | intracellular | 3.1.13.1 | MetaCyc_GHLH_1109_MONOMER or MetaCyc_GHLH_2288_MONOMER or MetaCyc_GHLH_4319_MONOMER | -
MNXR24313_i | a polycistronic tRNA precursor <=> a tRNA precursor with a 5' extension and a short 3' extension + a polycistronic tRNA precursor | intracellular | 3.1.26.12 | MetaCyc_GHLH_2853_MONOMER | -
MNXR24306_i | a polycistronic tRNA precursor <=> a polycistronic tRNA precursor + a tRNA precursor with a 5' extension and a long 3' trailer | intracellular | 3.1.26.12 | MetaCyc_GHLH_2853_MONOMER | -
MNXR38004_i | a nucleoside monophosphate <=> mutated tRNA | intracellular | 3.1.13.1 | MetaCyc_GHLH_1109_MONOMER or MetaCyc_GHLH_2288_MONOMER or MetaCyc_GHLH_4319_MONOMER | -
MNXR36848_i | a nucleoside monophosphate <=> RNase II degradation substrate mRNA | intracellular | 3.1.13.1 | MetaCyc_GHLH_1109_MONOMER or MetaCyc_GHLH_2288_MONOMER or MetaCyc_GHLH_4319_MONOMER | -
5'-ribonucleotide phosphohydrolase | H2O + a nucleoside monophosphate <=> ribonucleoside + phosphate | intracellular | 3.1.3.31, 3.1.3.5 | MetaCyc_GHLH_1681_MONOMER or MetaCyc_GHLH_1583_MONOMER or MetaCyc_GHLH_2914_MONOMER | -
MNXR36914_i | DNA + 2,6-diamino-5-formamido-4-hydroxypyrimidine <=> a DNA containing ring-opened 7-methylguanine + H2O | intracellular | 3.2.2.23 | MetaCyc_GHLH_4351_MONOMER | -
MNXR61738_i | DNA + an alkylated nucleobase <=> an alkylated DNA + H2O | intracellular | 3.2.2.21 | MetaCyc_GHLH_3027_MONOMER | -
MNXR36856_i | ATP + DNA <=> ADP + a double stranded DNA with 5'-terminal phosphate + phosphate | intracellular | 3.1.21.3 | MetaCyc_GHLH_1404_MONOMER or MetaCyc_GHLH_15_MONOMER | -
L-Cysteine:tRNA sulfurtransferase | 'activated' tRNA + L-cysteine zwitterion <=> tRNA containing a thionucleotide + L-serine | intracellular | 2.8.1.4 | MetaCyc_GHLH_3010_MONOMER | -
MNXR21031_i | (5-hydroxyindol-3-yl)acetaldehyde + L-cysteine zwitterion <=> 5-hydroxyindole thiazolidine carboxylate + H2O | intracellular | - | - | -
MNXR444_i | H2O + cis-aconitate(3-) <=> D-threo-isocitrate(3-) | intracellular | 4.2.1.3 | MetaCyc_GHLH_2278_MONOMER or MetaCyc_GHLH_3448_MONOMER | -
RXN-14047 | citrate <=> D-threo-isocitrate(3-) | intracellular | - | MetaCyc_GHLH_2278_MONOMER or MetaCyc_GHLH_3448_MONOMER | -
MNXR62085_i | H(+) + queuine + a guanine34 in tRNA <=> guanine + queuosine at position 34 of a tRNA | intracellular | 2.4.2.29 | MetaCyc_GHLH_1664_MONOMER or MetaCyc_GHLH_1665_MONOMER | -
MNXR49556_i | an epoxyqueuosine34 in tRNA <=> queuosine at position 34 of a tRNA | intracellular | - | MetaCyc_GHLH_314_MONOMER | -
MNXR21667_i | 5'-chloro-5'-deoxyadenosine + phosphate <=> 5-chloro-5-deoxyribose 1-phosphate + adenine | intracellular | 2.4.2.1 | MetaCyc_GHLH_2148_MONOMER or MetaCyc_GHLH_3535_MONOMER | -
MNXR21687_i | 5'-deoxy-5'-fluoroadenosine + phosphate <=> 5-fluoro-5-deoxy-D-ribose-1-phosphate + adenine | intracellular | 2.4.2.1 | MetaCyc_GHLH_2148_MONOMER or MetaCyc_GHLH_3535_MONOMER | -
RXN-14029 | a purine 2'-deoxyribonucleoside: + phosphate <=> purine nucleobase + 2-deoxy-alpha-D-ribose 1-phosphate(2-) | intracellular | - | MetaCyc_GHLH_2148_MONOMER or MetaCyc_GHLH_3535_MONOMER | -
MNXR37237_i | purine ribonucleoside + phosphate <=> alpha-D-ribose 1-phosphate(2-) + purine nucleobase | intracellular | 2.4.2.1 | MetaCyc_GHLH_2148_MONOMER or MetaCyc_GHLH_3535_MONOMER | -
MNXR23659_i | hypoglycin A + glutathione <=> hypoglycin B + L-cysteinylglycine | intracellular | 2.3.2.2 | MetaCyc_GHLH_1669_MONOMER | -
MNXR9881_i | 2 H2O + CTP(3-) <=> H(+) + 2 H(+) + CMP + 2 phosphate | intracellular | 3.6.1.5 | - | -
citrate hydroxymutase | isocitrate(3-) <=> citrate | intracellular | 4.2.1.3 | XBJ1_2292 or XBJ1_3452 | -
3-isopropylmalate dehydratase | (2S)-2-isopropylmalate(2-) <=> (2R,3S)-3-isopropylmalate(2-) | intracellular | 4.2.1.33 | XBJ1_1452 or XBJ1_1453 or MetaCyc_GHLH_1443_MONOMER or MetaCyc_GHLH_1444_MONOMER | -
MNXR19648_i | an AP(apurinic or apyrimidinic) site created by glycosylic bond cleavage <=> AP site removed from DNA | intracellular | 3.1.21.2 | MetaCyc_GHLH_2868_MONOMER | -
MNXR63976_i | H2O + methyl β-D-glucoside 6-phosphate <=> methanol + beta-D-glucose 6-phosphate(2-) | intracellular | 3.2.1.86 | MetaCyc_GHLH_3724_MONOMER | -
MNXR19759_i | beta-D-fructofuranose + beta-D-glucose 6-phosphate(2-) <=> sucrose 6(F)-phosphate(2-) + H2O | intracellular | 3.2.1.26 | MetaCyc_GHLH_4394_MONOMER | -
MNXR24841_i | H2O + alpha,alpha-trehalose 6-phosphate(2-) <=> beta-D-glucose + beta-D-glucose 6-phosphate(2-) | intracellular | 3.2.1.93 | MetaCyc_GHLH_96_MONOMER | -
MNXR39730_i | beta-D-glucose + alpha-maltotetraose <=> alpha-maltotriose + beta-maltose | intracellular | 2.4.1.25 | MetaCyc_GHLH_4037_MONOMER | -
MNXR62566_i | linear maltodextrin + alpha-D-glucose <=> linear maltodextrin + beta-maltose | intracellular | 2.4.1.25 | MetaCyc_GHLH_4037_MONOMER | -
1,4-alpha-D-Glucan:orthophosphate alpha-D-glucosyltransferase | linear maltodextrin + phosphate <=> linear maltodextrin + alpha-D-glucose 1-phosphate(2-) | intracellular | 2.4.1.1 | MetaCyc_GHLH_4036_MONOMER | -
MNXR62567_i | H2O + ATP + linear maltodextrin <=> a 6-phosphogluco-maltodextrin + AMP + phosphate | intracellular | 2.7.9.4 | MetaCyc_GHLH_3654_MONOMER | -
MNXR61973_i | limit dextrin + alpha-D-glucose 1-phosphate(2-) <=> glycogen + phosphate | intracellular | 2.4.1.1 | MetaCyc_GHLH_4036_MONOMER | -
MNXR37145_i | alpha-maltotetraose + alpha-D-glucose 1-phosphate(2-) <=> glycogen + phosphate | intracellular | 2.4.1.1 | MetaCyc_GHLH_4036_MONOMER | -
MNXR37629_i | a long-linear glucan + phosphate <=> a long-linear glucan + alpha-D-glucose 1-phosphate(2-) | intracellular | 2.4.1.1 | MetaCyc_GHLH_4036_MONOMER | -
MNXR22483_i | a long-linear glucan + alpha-D-glucose <=> a short glucan | intracellular | 2.4.1.25 | MetaCyc_GHLH_4037_MONOMER | -
MNXR22479_i | a large-branched glucan + H2O <=> a long-linear glucan | intracellular | 3.2.1.41 | MetaCyc_GHLH_1071_MONOMER | -
MNXR37560_i | a linear malto-oligosaccharide + phosphate <=> a linear malto-oligosaccharide + alpha-D-glucose 1-phosphate(2-) | intracellular | 2.4.1.1 | MetaCyc_GHLH_4036_MONOMER | -
MNXR37839_i | alpha-D-glucose 1-phosphate(2-) <=> a debranched limit dextrin + phosphate | intracellular | 2.4.1.1 | MetaCyc_GHLH_4036_MONOMER | -
MNXR19762_i | beta-D-glucose + a debranched limit dextrin <=> a limit dextrin with short branches + H2O | intracellular | 3.2.1.33 | - | -
MNXR63669_i | limit dextrin <=> a limit dextrin with short branches | intracellular | 2.4.1.25 | MetaCyc_GHLH_4037_MONOMER | -
MNXR63884_i | H2O + limit dextrin <=> alpha-maltotetraose + a debranched limit dextrin | intracellular | 3.2.1.33 | - | -
MNXR39737_i | alpha-maltotriose + alpha-D-glucose 1-phosphate(2-) <=> alpha-maltotetraose + phosphate | intracellular | 2.4.1.1 | MetaCyc_GHLH_4036_MONOMER | -
MNXR63885_i | phosphate + alpha-D-glucose <=> alpha-D-glucose 1-phosphate(2-) + alpha-D-glucose | intracellular | 2.4.1.1 | MetaCyc_GHLH_4036_MONOMER | -
MNXR39720_i | H2O + alpha-maltotriose <=> beta-maltose + alpha-D-glucose | intracellular | 3.2.1.20 | - | -
D-Glucose-1-phosphate phosphohydrolase | H2O + alpha-D-glucose 1-phosphate(2-) <=> D-glucopyranose + phosphate | intracellular | 3.1.3.10 | - | -
MNXR62592_i | alpha-maltotriose + glucan <=> D-glucopyranose + glucan | intracellular | 2.4.1.25 | MetaCyc_GHLH_4037_MONOMER | -
MNXR37313_i | beta-D-glucose 1-phosphate(2-) <=> alpha-D-glucose 1-phosphate(2-) | intracellular | - | - | -
MNXR59098_i | H2O + pullulans <=> alpha-maltotriose | intracellular | 3.2.1.135, 3.2.1.41, 3.2.1.54 | MetaCyc_GHLH_1071_MONOMER | -
MNXR61839_i | H2O + 6-phosphonato-beta-D-glucosyl-(1->4)-D-glucose(2-) <=> beta-D-glucose + beta-D-glucose 6-phosphate(2-) | intracellular | 3.2.1.86 | MetaCyc_GHLH_3724_MONOMER | -
MNXR24752_i | H(+) + methanol + salicylate <=> methyl salicylate + H2O | intracellular | 3.1.1.1 | MetaCyc_GHLH_3890_MONOMER or MetaCyc_GHLH_4391_MONOMER | -
MNXR62209_i | H2O + methyl (-)-jasmonate <=> H(+) + methanol + jasmonate | intracellular | 3.1.1.1 | MetaCyc_GHLH_3890_MONOMER or MetaCyc_GHLH_4391_MONOMER | -
MNXR21002_i | H(+) + methanol + indole-3-acetate <=> methyl indole-3-acetate + H2O | intracellular | 3.1.1.1 | MetaCyc_GHLH_3890_MONOMER or MetaCyc_GHLH_4391_MONOMER | -
MNXR20038_i | a protein with correct disulfide bonds <=> a protein with incorrect disulfide bonds | intracellular | 5.3.4.1 | MetaCyc_GHLH_3420_MONOMER or MetaCyc_GHLH_4090_MONOMER | -
MNXR49336_i | peptidylproline (ω = 180) <=> peptidylproline (ω = 0) | intracellular | 5.2.1.8 | MetaCyc_GHLH_331_MONOMER or MetaCyc_GHLH_1618_MONOMER or MetaCyc_GHLH_1709_MONOMER or MetaCyc_GHLH_1785_MONOMER or MetaCyc_GHLH_3075_MONOMER or MetaCyc_GHLH_4063_MONOMER or MetaCyc_GHLH_4065_MONOMER or MetaCyc_GHLH_4085_MONOMER | -
MNXR24228_i | GlcNAc-1,6-anhMurNAc-L-Ala-γ-D-Glu-DAP-D-Ala + H2O <=> N-acetyl-β-D-glucosamine(anhydrous)-N-acetylmuramate + L-alanyl-gamma-D-glutamyl-meso-diaminopimelate-D-alanine | intracellular | 3.5.1.28 | MetaCyc_GHLH_3454_MONOMER or MetaCyc_GHLH_316_MONOMER or MetaCyc_GHLH_3701_MONOMER | -
MNXR63890_i | N-acetyl-beta-D-glucosamine + 1,6-anhydro-N-acetyl-beta-muramate <=> N-acetyl-β-D-glucosamine(anhydrous)-N-acetylmuramate + H2O | intracellular | 3.2.1.52 | MetaCyc_GHLH_1107_MONOMER or MetaCyc_GHLH_2832_MONOMER | -
MNXR26737_i | H2O + L-alanyl-gamma-D-glutamyl-meso-diaminopimelate-D-alanine <=> L-alanyl-gamma-D-glutamyl-meso-diaminopimelate + D-alanine zwitterion | intracellular | 3.4.17.13 | MetaCyc_GHLH_2147_MONOMER | -
MNXR21182_i | 4 H2O + 2 a peptidoglycan dimer (mycobacteria) <=> H(+) + a peptidoglycan with D,D cross-links (mycobacteria) + 4 D-alanine zwitterion + ω, mono-trans,octa-cis-decaprenyl diphosphate | intracellular | - | MetaCyc_GHLH_3662_MONOMER | -
MNXR21372_i | H(+) + ω, mono-trans,octa-cis-decaprenyl diphosphate + a peptidoglycan dimer (mycobacteria) <=> 2 N-acetylglucosamine--N-acetylmuramyl-(pentapeptide) pyrophosphoryl-decaprenol | intracellular | 2.4.1.- | MetaCyc_GHLH_3662_MONOMER | -
MNXR21181_i | 4 H2O + 2 a peptidoglycan dimer (mycobacteria) <=> H(+) + a peptidoglycan with L,D cross-links (mycobacteria) + 4 D-alanine zwitterion + ω, mono-trans,octa-cis-decaprenyl diphosphate | intracellular | - | - | -
MNXR62278_i | H(+) + a peptidoglycan with D,D cross-link (S. aureus) + 4 D-alanine zwitterion + Undecaprenyl diphosphate <=> 2 a peptidoglycan dimer (S. aureus) + 3 H2O | intracellular | 3.4.16.4 | MetaCyc_GHLH_355_MONOMER or MetaCyc_GHLH_912_MONOMER or MetaCyc_GHLH_3068_MONOMER or MetaCyc_GHLH_3208_MONOMER | -
MNXR62347_i | H(+) + a peptidoglycan dimer (S. aureus) + Undecaprenyl diphosphate <=> 2 undecaprenyldiphospho-N-acetyl-(N-acetylglucosaminyl)muramoyl-L-alanyl-D-isoglutaminyl-(glycyl)5-L-lysyl-D-alanyl-D-alanine | intracellular | 2.4.1.129 | MetaCyc_GHLH_3478_MONOMER or MetaCyc_GHLH_3662_MONOMER | -
MNXR19851_i | D-alanine zwitterion + a N-acetylglucosamine--N-acetylmuramyl-(tetrapeptide) pyrophosphoryl-undecaprenol <=> a lipid II + H2O | intracellular | 3.4.16.4 | MetaCyc_GHLH_355_MONOMER or MetaCyc_GHLH_912_MONOMER or MetaCyc_GHLH_3068_MONOMER or MetaCyc_GHLH_3208_MONOMER | -